Oxidative phosphorylation - Chlamydia trachomatis B/Jali20/OT
KEGG pathway ctj00190
Organism: Chlamydia trachomatis B/Jali20/OT (Prokaryotes > Bacteria > Chlamydiota > Chlamydia)
Projected from a reference pathway through KEGG orthologs, so not all of it need apply to this organism.
Class: Metabolism > Energy metabolism

## Reactions
- Succinate + Quinone => Fumarate + Hydroquinone. Quinone + Succinate <=> Hydroquinone + Fumarate (R02164, EC 1.3.5.1). Catalysed by succinate dehydrogenase flavoprotein subunit: sdhA (JALI_5951); succinate dehydrogenase iron-sulfur subunit: sdhB (JALI_5941).

## Other genes on the map
- cydA (JALI_0131): cytochrome d ubiquinol oxidase subunit I [K00425; EC 7.1.1.7]
- cydB (JALI_0141): cytochrome d ubiquinol oxidase subunit II [K00426; EC 7.1.1.7]
- atpA (JALI_3031): V-type ATP synthase alpha chain [K02117; EC 7.1.2.2, 7.2.2.1]
- atpB (JALI_3021): V-type sodium ATP synthase subunit B [K02118]
- atpD (JALI_3011): V-type ATP synthase subunit D [K02120]
- atpE (JALI_3051): V-type ATP synthase subunit E [K02121]
- atpI (JALI_3001): V-type sodium ATP synthase subunit I [K02123]
- atpK (JALI_2991): V-type sodium ATP synthase subunit C [K02124]
- ppa (JALI_7771): inorganic pyrophosphatase [K01507; EC 3.6.1.1]

## Compounds on the reference map, across all species
H2O; ATP; NAD+; NADH; Oxygen; ADP; Orthophosphate; Diphosphate; Succinate; FMN; H+; Fumarate; Ubiquinol; Ubiquinone; Cytochrome c; Triphosphate
